Alanine and Aspartate Metabolism in an organism or community that the file does not name
Subsystem of NP_bin_55_pep (JianfengLiu1/Biohydrogen_GEMs_iMeta), a genome-scale metabolic model of an organism or community that the file does not name. It holds 7 reactions and 5 genes.
The model file names no subsystems; reactions are grouped by the subsystem or pathway that their identifiers have in BiGG, VMH, KEGG or MetaCyc, so a group may be only a fragment of its pathway.

1. Alanine racemase, EC 5.1.1.1
   L-Alanine <=> D-Alanine  (cytosol)
   Genes: NP_bin_55_GM001090

2. L-alanine transaminase, EC 2.6.1.2
   2-Oxoglutarate + L-Alanine <=> L-Glutamate + Pyruvate  (cytosol)
   Genes: NP_bin_55_GM000244 or NP_bin_55_GM000937

3. Aspartate transaminase, EC 2.6.1.1
   2-Oxoglutarate + L-Aspartate <=> L-Glutamate + Oxaloacetate  (cytosol)
   Genes: NP_bin_55_GM000937

4. L-asparaginase, EC 3.5.1.1, 3.5.1.38, 3.5.5.4
   L-Asparagine + H2O => L-Aspartate + Ammonium  (periplasm)
   Genes: NP_bin_55_GM000790

5. L-asparaginase, EC 3.5.1.1, 3.5.1.38, 3.5.5.4
   L-Asparagine + H2O => L-Aspartate + Ammonium  (cytosol)
   Genes: NP_bin_55_GM000790

6. Asparagine synthase (glutamine-hydrolysing), EC 6.3.5.4
   L-Aspartate + ATP + L-Glutamine + H2O => AMP + L-Asparagine + L-Glutamate + H+ + Diphosphate  (cytosol)
   Genes: NP_bin_55_GM000394

7. Asparagine synthetase, EC 6.3.1.1, 6.3.5.4
   L-Aspartate + ATP + Ammonium => AMP + L-Asparagine + H+ + Diphosphate  (cytosol)
   Genes: NP_bin_55_GM000394